One subsystem of AGORA 1.03 Eubacterium siraeum DSM 15702, a genome-scale metabolic model of Eubacterium siraeum DSM 15702: 97 reactions and 55 genes.

1. Acetaldehyde Reversible Transport
   acetaldehyde [extracellular space] <-> acetaldehyde [cytosol]

2. Acetate Reversible Transport via Proton Symport
   acetate [extracellular space] + H+ [extracellular space] <-> acetate [cytosol] + H+ [cytosol]

3. L-alanyl-L-aspartate transport via ABC system
   L-alanyl-L-aspartate [extracellular space] + ATP [cytosol] + H2O [cytosol] -> ADP [cytosol] + L-alanyl-L-aspartate [cytosol] + H+ [cytosol] + phosphate [cytosol]
   Genes: 428128.7.peg.1277

4. L-alanyl-L-glutamine transport via ABC system
   L-alanyl-L-glutamine [extracellular space] + ATP [cytosol] + H2O [cytosol] -> ADP [cytosol] + L-alanyl-L-glutamine [cytosol] + H+ [cytosol] + phosphate [cytosol]
   Genes: 428128.7.peg.1277

5. L-alanyl-L-glutamate transport via ABC system
   L-alanyl-L-glutamate [extracellular space] + ATP [cytosol] + H2O [cytosol] -> ADP [cytosol] + L-alanyl-L-glutamate [cytosol] + H+ [cytosol] + phosphate [cytosol]
   Genes: 428128.7.peg.1277

6. L-alanylglycine transport via ABC system
   L-alanylglycine [extracellular space] + ATP [cytosol] + H2O [cytosol] -> ADP [cytosol] + L-alanylglycine [cytosol] + H+ [cytosol] + phosphate [cytosol]
   Genes: 428128.7.peg.1277

7. L-alanyl-L-histidine transport via ABC system
   L-alanyl-L-histidine [extracellular space] + ATP [cytosol] + H2O [cytosol] -> ADP [cytosol] + L-alanyl-L-histidine [cytosol] + H+ [cytosol] + phosphate [cytosol]
   Genes: 428128.7.peg.1277

8. L-alanyl-L-leucine transport via ABC system
   L-alanyl-L-leucine [extracellular space] + ATP [cytosol] + H2O [cytosol] -> ADP [cytosol] + L-alanyl-L-leucine [cytosol] + H+ [cytosol] + phosphate [cytosol]
   Genes: 428128.7.peg.1277

9. L-alanyl-L-threonine transport via ABC system
   L-alanyl-L-threonine [extracellular space] + ATP [cytosol] + H2O [cytosol] -> ADP [cytosol] + L-alanyl-L-threonine [cytosol] + H+ [cytosol] + phosphate [cytosol]
   Genes: 428128.7.peg.1277

10. L-Alanine Reversible Transport via Proton Symport
   L-alanine [extracellular space] + H+ [extracellular space] <-> L-alanine [cytosol] + H+ [cytosol]

11. L-arabinose transport via ABC system, EC 3.6.3.17
   L-arabinose [extracellular space] + ATP [cytosol] + H2O [cytosol] -> ADP [cytosol] + L-arabinose [cytosol] + H+ [cytosol] + phosphate [cytosol]
   Genes: 428128.7.peg.1024

12. L-arginine transport via ABC system, EC 3.6.3.21
   L-argininium(1+) [extracellular space] + ATP [cytosol] + H2O [cytosol] -> ADP [cytosol] + L-argininium(1+) [cytosol] + H+ [cytosol] + phosphate [cytosol]

13. L-asparagine reversible transport via proton symport
   L-asparagine [extracellular space] + H+ [extracellular space] <-> L-asparagine [cytosol] + H+ [cytosol]

14. L-aspartate reversible transport via proton symport
   L-aspartate(1-) [extracellular space] + H+ [extracellular space] <-> L-aspartate(1-) [cytosol] + H+ [cytosol]

15. Biotin transport via ABC system
   ATP [cytosol] + Biotin [extracellular space] + H2O [cytosol] -> ADP [cytosol] + Biotin [cytosol] + H+ [cytosol] + phosphate [cytosol]
   Genes: 428128.7.peg.1044

16. Butyrate Transport via Proton Symport, Reversible
   butyrate [extracellular space] + H+ [extracellular space] <-> butyrate [cytosol] + H+ [cytosol]

17. calcium transport via ABC system, EC 3.6.3, 3.6.3.8
   ATP [cytosol] + calcium(2+) [extracellular space] + H2O [cytosol] -> ADP [cytosol] + calcium(2+) [cytosol] + H+ [cytosol] + phosphate [cytosol]

18. cadmium transport out via ABC system, EC 3.6.3.3, 3.6.3.46
   ATP [cytosol] + Cadmium [cytosol] + H2O [cytosol] -> ADP [cytosol] + Cadmium [extracellular space] + H+ [cytosol] + phosphate [cytosol]
   Genes: 428128.7.peg.1363 or 428128.7.peg.1957 or 428128.7.peg.280

19. Cellobiose transport via ATP transporter
   ATP [cytosol] + cellobiose [extracellular space] + H2O [cytosol] -> ADP [cytosol] + cellobiose [cytosol] + H+ [cytosol] + phosphate [cytosol]

20. L-cysteinylglycine transport via ABC system
   ATP [cytosol] + L-cysteinylglycine [extracellular space] + H2O [cytosol] -> ADP [cytosol] + L-cysteinylglycine [cytosol] + H+ [cytosol] + phosphate [cytosol]
   Genes: 428128.7.peg.1277

21. CO2 Transporter via Diffusion
   CO2 [extracellular space] <-> CO2 [cytosol]

22. cobalt transport in/out via permease (no H+)
   Co2+ [cytosol] <-> Co2+ [extracellular space]
   Genes: 428128.7.peg.2235

23. L-cysteine reversible transport via proton symport
   L-cysteine [extracellular space] + H+ [extracellular space] <-> L-cysteine [cytosol] + H+ [cytosol]

24. M-diaminopimelic acid ABC transport
   meso-2,6-Diaminoheptanedioate [extracellular space] + ATP [cytosol] + H2O [cytosol] -> meso-2,6-Diaminoheptanedioate [cytosol] + ADP [cytosol] + H+ [cytosol] + phosphate [cytosol]

25. Dephospho-CoA transporter, irreversible
   Dephospho-CoA [extracellular space] + 2 H+ [extracellular space] -> Dephospho-CoA [cytosol] + 2 H+ [cytosol]

26. Ethanol Reversible Transport
   ethanol [extracellular space] <-> ethanol [cytosol]

27. iron (II) transport via ABC system
   ATP [cytosol] + Fe2+ [extracellular space] + H2O [cytosol] -> ADP [cytosol] + Fe2+ [cytosol] + H+ [cytosol] + phosphate [cytosol]
   Genes: (428128.7.peg.1435 and 428128.7.peg.989) or 428128.7.peg.1536

28. iron (III) transport via ABC system, EC 3.6.3.30
   ATP [cytosol] + Fe3+ [extracellular space] + H2O [cytosol] -> ADP [cytosol] + Fe3+ [cytosol] + H+ [cytosol] + phosphate [cytosol]

29. formate transport in via proton symport
   Formate [extracellular space] + H+ [extracellular space] <-> Formate [cytosol] + H+ [cytosol]

30. D-fructose transport via PEP:Pyr PTS
   D-Fructose [extracellular space] + Phosphoenolpyruvate [cytosol] -> D-Fructose 1-phosphate [cytosol] + pyruvate [cytosol]
   Genes: (428128.7.peg.1366 and 428128.7.peg.1367 and 428128.7.peg.1368) or (428128.7.peg.1366 and 428128.7.peg.1368 and 428128.7.peg.224)

31. D-glucose transport via ABC system, EC 3.6.3.17
   ATP [cytosol] + D-glucose [extracellular space] + H2O [cytosol] -> ADP [cytosol] + D-glucose [cytosol] + H+ [cytosol] + phosphate [cytosol]
   Genes: 428128.7.peg.1024

32. L-glutamine transport via ABC system, EC 3.6.3.21
   ATP [cytosol] + L-glutamine [extracellular space] + H2O [cytosol] -> ADP [cytosol] + L-glutamine [cytosol] + H+ [cytosol] + phosphate [cytosol]
   Genes: 428128.7.peg.29

33. L-glutamate transport via ABC system, EC 3.6.3.21
   ATP [cytosol] + L-glutamate(1-) [extracellular space] + H2O [cytosol] -> ADP [cytosol] + L-glutamate(1-) [cytosol] + H+ [cytosol] + phosphate [cytosol]
   Genes: 428128.7.peg.665

34. Glycyl-L-asparagine transport via ABC system
   ATP [cytosol] + Glycyl-L-asparagine [extracellular space] + H2O [cytosol] -> ADP [cytosol] + Glycyl-L-asparagine [cytosol] + H+ [cytosol] + phosphate [cytosol]
   Genes: 428128.7.peg.1277

35. Glycyl-L-aspartate transport via ABC system
   ATP [cytosol] + Glycyl-L-aspartate [extracellular space] + H2O [cytosol] -> ADP [cytosol] + Glycyl-L-aspartate [cytosol] + H+ [cytosol] + phosphate [cytosol]
   Genes: 428128.7.peg.1277

36. Gly-Cys ABC transporter
   ATP [cytosol] + Gly-Cys [extracellular space] + H2O [cytosol] -> ADP [cytosol] + Gly-Cys [cytosol] + H+ [cytosol] + phosphate [cytosol]
   Genes: 428128.7.peg.1277

37. Glycyl-L-glutamine transport via ABC system
   ATP [cytosol] + Glycyl-L-glutamine [extracellular space] + H2O [cytosol] -> ADP [cytosol] + Glycyl-L-glutamine [cytosol] + H+ [cytosol] + phosphate [cytosol]
   Genes: 428128.7.peg.1277

38. Glycyl-L-glutamate transport via ABC system
   ATP [cytosol] + Glycyl-L-glutamate [extracellular space] + H2O [cytosol] -> ADP [cytosol] + Glycyl-L-glutamate [cytosol] + H+ [cytosol] + phosphate [cytosol]
   Genes: 428128.7.peg.1277

39. Transport of Glycylleucine by the Apical Pept1 Amino Acid Transporters
   Glycylleucine [extracellular space] + H+ [extracellular space] -> Glycylleucine [cytosol] + H+ [cytosol]
   Genes: 428128.7.peg.1277

40. Glycyl-L-methionine transport via ABC system
   ATP [cytosol] + Glycyl-L-methionine [extracellular space] + H2O [cytosol] -> ADP [cytosol] + Glycyl-L-methionine [cytosol] + H+ [cytosol] + phosphate [cytosol]
   Genes: 428128.7.peg.1277

41. Glycyl-L-phenylalanine transport via ABC system
   ATP [cytosol] + Glycylphenylalanine [extracellular space] + H2O [cytosol] -> ADP [cytosol] + Glycylphenylalanine [cytosol] + H+ [cytosol] + phosphate [cytosol]
   Genes: 428128.7.peg.1277

42. Glycyl-L-proline transport via ABC system
   ATP [cytosol] + Glycylproline [extracellular space] + H2O [cytosol] -> ADP [cytosol] + Glycylproline [cytosol] + H+ [cytosol] + phosphate [cytosol]
   Genes: 428128.7.peg.1277

43. Glycyl-L-tyrosine transport via ABC system
   ATP [cytosol] + Glycyl-L-tyrosine [extracellular space] + H2O [cytosol] -> ADP [cytosol] + Glycyl-L-tyrosine [cytosol] + H+ [cytosol] + phosphate [cytosol]
   Genes: 428128.7.peg.1277

44. Glycine Reversible Transport via Proton Symport
   Glycine [extracellular space] + H+ [extracellular space] <-> Glycine [cytosol] + H+ [cytosol]

45. H2O Transport via Diffusion
   H2O [extracellular space] <-> H2O [cytosol]

46. hydrogen transport
   Hydrogen [cytosol] <-> Hydrogen [extracellular space]

47. Mercury (Hg+2) ABC transporter
   ATP [cytosol] + H2O [cytosol] + Hg2+ [cytosol] -> ADP [cytosol] + H+ [cytosol] + Hg2+ [extracellular space] + phosphate [cytosol]
   Genes: 428128.7.peg.1363 or 428128.7.peg.1957 or 428128.7.peg.280

48. L-histidine reversible transport via proton symport
   H+ [extracellular space] + L-histidine [extracellular space] <-> H+ [cytosol] + L-histidine [cytosol]

49. Hypoxanthine Transport
   Hypoxanthine [extracellular space] <-> Hypoxanthine [cytosol]

50. L-isoleucine transport via ABC system
   ATP [cytosol] + H2O [cytosol] + L-isoleucine [extracellular space] -> ADP [cytosol] + H+ [cytosol] + L-isoleucine [cytosol] + phosphate [cytosol]
   Genes: (428128.7.peg.1227 and 428128.7.peg.1228 and 428128.7.peg.1229 and 428128.7.peg.1230 and 428128.7.peg.1231) or 428128.7.peg.2070

51. Isoprene diffusion
   Isoprene [extracellular space] <-> Isoprene [cytosol]

52. L-leucine transport via ABC system
   ATP [cytosol] + H2O [cytosol] + L-leucine [extracellular space] -> ADP [cytosol] + H+ [cytosol] + L-leucine [cytosol] + phosphate [cytosol]
   Genes: (428128.7.peg.1227 and 428128.7.peg.1228 and 428128.7.peg.1229 and 428128.7.peg.1230 and 428128.7.peg.1231) or 428128.7.peg.2070

53. L-lysine reversible transport via proton symport
   H+ [extracellular space] + L-lysinium(1+) [extracellular space] <-> H+ [cytosol] + L-lysinium(1+) [cytosol]

54. L-Lactate Reversible Transport via Proton Symport
   H+ [extracellular space] + (S)-lactate [extracellular space] <-> H+ [cytosol] + (S)-lactate [cytosol]

55. maltohexaose transport via ABC system
   ATP [cytosol] + H2O [cytosol] + Maltohexaose [extracellular space] -> ADP [cytosol] + H+ [cytosol] + Maltohexaose [cytosol] + phosphate [cytosol]
   Genes: 428128.7.peg.1102 or (428128.7.peg.92 and 428128.7.peg.93 and 428128.7.peg.94)

56. Maltotriose transport via ABC system, EC 3.6.3
   ATP [cytosol] + H2O [cytosol] + maltotriose [extracellular space] -> ADP [cytosol] + H+ [cytosol] + maltotriose [cytosol] + phosphate [cytosol]
   Genes: 428128.7.peg.1102 and 428128.7.peg.92 and 428128.7.peg.93 and 428128.7.peg.94

57. maltose transport via ABC system, EC 3.6.3.19
   ATP [cytosol] + H2O [cytosol] + Maltose [extracellular space] -> ADP [cytosol] + H+ [cytosol] + Maltose [cytosol] + phosphate [cytosol]
   Genes: 428128.7.peg.1024 or (428128.7.peg.1102 and 428128.7.peg.92 and 428128.7.peg.93 and 428128.7.peg.94)

58. L-methionyl-L-alanine transport via ABC system
   ATP [cytosol] + H2O [cytosol] + L-methionyl-L-alanine [extracellular space] -> ADP [cytosol] + H+ [cytosol] + L-methionyl-L-alanine [cytosol] + phosphate [cytosol]
   Genes: 428128.7.peg.1277

59. D-methionine transport via ABC system
   ATP [cytosol] + H2O [cytosol] + D-Methionine [extracellular space] -> ADP [cytosol] + H+ [cytosol] + D-Methionine [cytosol] + phosphate [cytosol]
   Genes: 428128.7.peg.676 and 428128.7.peg.677

60. L-methionine S-oxide transport via ABC system
   ATP [cytosol] + H2O [cytosol] + L-Methionine Sulfoxide [extracellular space] -> ADP [cytosol] + H+ [cytosol] + L-Methionine Sulfoxide [cytosol] + phosphate [cytosol]
   Genes: 428128.7.peg.676 and 428128.7.peg.677

61. L-methionine R-oxide transport via ABC system
   ATP [cytosol] + H2O [cytosol] + L-methionine-R-sulfoxide [extracellular space] -> ADP [cytosol] + H+ [cytosol] + L-methionine-R-sulfoxide [cytosol] + phosphate [cytosol]
   Genes: 428128.7.peg.676 and 428128.7.peg.677

62. L-methionine transport via ABC system
   ATP [cytosol] + H2O [cytosol] + L-methionine [extracellular space] -> ADP [cytosol] + H+ [cytosol] + L-methionine [cytosol] + phosphate [cytosol]
   Genes: 428128.7.peg.676 and 428128.7.peg.677

63. manganese transport via ABC system, EC 3.6.3.35
   ATP [cytosol] + H2O [cytosol] + Mn2+ [extracellular space] -> ADP [cytosol] + H+ [cytosol] + Mn2+ [cytosol] + phosphate [cytosol]

64. Nicotinic acid transport by proton symport reversible
   H+ [cytosol] + Nicotinate [cytosol] <-> H+ [extracellular space] + Nicotinate [extracellular space]

65. Sodium Proton Antiporter (H:Na Is 1:1)
   H+ [extracellular space] + Sodium [cytosol] <-> H+ [cytosol] + Sodium [extracellular space]
   Genes: 428128.7.peg.201 or 428128.7.peg.201 or 428128.7.peg.705 or 428128.7.peg.705

66. Transport of Ammonium ion
   Ammonium [extracellular space] <-> Ammonium [cytosol]
   Genes: 428128.7.peg.563

67. NMN permease
   NMN [extracellular space] -> NMN [cytosol]
   Genes: 428128.7.peg.1880

68. nitrate transport in via nitrite antiport
   Nitrite [cytosol] + Nitrate [extracellular space] -> Nitrite [extracellular space] + Nitrate [cytosol]

69. O2 Transport (Diffusion)
   O2 [extracellular space] <-> O2 [cytosol]

70. Lead (Pb+2) ABC transporter
   ATP [cytosol] + H2O [cytosol] + Lead [cytosol] -> ADP [cytosol] + H+ [cytosol] + Lead [extracellular space] + phosphate [cytosol]
   Genes: 428128.7.peg.1363 or 428128.7.peg.1957 or 428128.7.peg.280

71. L-phenylalanine reversible transport via proton symport
   H+ [extracellular space] + L-phenylalanine [extracellular space] <-> H+ [cytosol] + L-phenylalanine [cytosol]

72. phosphate transport via ABC system, EC 3.6.3.27
   ATP [cytosol] + H2O [cytosol] + phosphate [extracellular space] -> ADP [cytosol] + H+ [cytosol] + 2 phosphate [cytosol]
   Genes: 428128.7.peg.1543 and 428128.7.peg.1544 and 428128.7.peg.1545 and 428128.7.peg.1546

73. PIt7ir
   3 Sodium [extracellular space] + phosphate [extracellular space] -> 3 Sodium [cytosol] + phosphate [cytosol]
   Genes: 428128.7.peg.1509

74. Pantothenate transport via ECF transporter
   ATP [cytosol] + H2O [cytosol] + (R)-Pantothenate [extracellular space] -> ADP [cytosol] + H+ [cytosol] + phosphate [cytosol] + (R)-Pantothenate [cytosol]

75. proline transporter
   Sodium [extracellular space] + L-proline [extracellular space] <-> Sodium [cytosol] + L-proline [cytosol]
   Genes: 428128.7.peg.1534 or 428128.7.peg.591

76. Transport of Pyridoxamine via Diffusion
   Pyridoxamine [extracellular space] <-> Pyridoxamine [cytosol]
   Genes: 428128.7.peg.2240

77. Transport of Pyridoxine via Diffusion
   Pyridoxine [extracellular space] <-> Pyridoxine [cytosol]
   Genes: 428128.7.peg.2240

78. Transport of Pyridoxal
   Pyridoxal [extracellular space] <-> Pyridoxal [cytosol]
   Genes: 428128.7.peg.2240

79. riboflavin transport in via proton symport reversible
   H+ [extracellular space] + Riboflavin [extracellular space] <-> H+ [cytosol] + Riboflavin [cytosol]
   Genes: 428128.7.peg.1179

80. sulfate transport in via proton symport
   H+ [extracellular space] + sulfate [extracellular space] <-> H+ [cytosol] + sulfate [cytosol]
   Genes: 428128.7.peg.1109

81. succinate transport via proton symport
   H+ [extracellular space] + Succinate [extracellular space] <-> H+ [cytosol] + Succinate [cytosol]

82. L-threonine reversible transport via proton symport
   H+ [extracellular space] + L-threonine [extracellular space] <-> H+ [cytosol] + L-threonine [cytosol]

83. L-tryptophan reversible transport via proton symport
   H+ [extracellular space] + L-tryptophan [extracellular space] <-> H+ [cytosol] + L-tryptophan [cytosol]

84. L-tyrosine reversible transport via proton symport
   H+ [extracellular space] + L-tyrosine [extracellular space] <-> H+ [cytosol] + L-tyrosine [cytosol]

85. Urea Transport via Facilitate Diffusion
   Urea [extracellular space] <-> Urea [cytosol]

86. Uridine Transport in via Sodium Symport
   Sodium [extracellular space] + Uridine [extracellular space] -> Sodium [cytosol] + Uridine [cytosol]

87. L-valine transport via ABC system
   ATP [cytosol] + H2O [cytosol] + L-valine [extracellular space] -> ADP [cytosol] + H+ [cytosol] + phosphate [cytosol] + L-valine [cytosol]
   Genes: (428128.7.peg.1227 and 428128.7.peg.1228 and 428128.7.peg.1229 and 428128.7.peg.1230 and 428128.7.peg.1231) or 428128.7.peg.2070

88. zinc transport via ABC system, EC 3.6.3.5
   ATP [cytosol] + H2O [cytosol] + Zinc [extracellular space] -> ADP [cytosol] + H+ [cytosol] + phosphate [cytosol] + Zinc [cytosol]
   Genes: 428128.7.peg.929 and 428128.7.peg.930 and 428128.7.peg.931

89. Major Facilitator (Mfs) Tcdb:2.A.18.6.3
   L-glutamate(1-) [extracellular space] + Sodium [extracellular space] -> L-glutamate(1-) [cytosol] + Sodium [cytosol]
   Genes: 428128.7.peg.2279

90. Major Facilitator(MFS) TCDB:2.A.1.14.6
   Chloride [extracellular space] <-> Chloride [cytosol]

91. Copper transport via ABC system, EC 3.6.3.4
   ATP [cytosol] + Cu2+ [extracellular space] + H2O [cytosol] -> ADP [cytosol] + Cu2+ [cytosol] + H+ [cytosol] + phosphate [cytosol]
   Genes: 428128.7.peg.1363 or 428128.7.peg.1957 or 428128.7.peg.280

92. Copper export via ATPase, EC 3.6.3, 3.6.3.4
   ATP [cytosol] + Cu2+ [cytosol] + H2O [cytosol] -> ADP [cytosol] + Cu2+ [extracellular space] + H+ [cytosol] + phosphate [cytosol]
   Genes: 428128.7.peg.1363 or 428128.7.peg.1957 or 428128.7.peg.280

93. H+/K+ Gastric/Non-Gastric P-ATPase And ABC ATPase, EC 3.6.3.10, 3.6.3.12
   ATP [cytosol] + H2O [cytosol] + potassium [extracellular space] -> ADP [cytosol] + H+ [extracellular space] + potassium [cytosol] + phosphate [cytosol]
   Genes: 428128.7.peg.2228 and 428128.7.peg.2229 and 428128.7.peg.2230

94. potassium transport via uniport reversible (facilitated diffusion)
   potassium [extracellular space] <-> potassium [cytosol]
   Genes: 428128.7.peg.2038

95. potassium proton antiporter irreversible
   H+ [extracellular space] + potassium [cytosol] -> H+ [cytosol] + potassium [extracellular space]
   Genes: 428128.7.peg.127 or (428128.7.peg.1963 and 428128.7.peg.1964) or (428128.7.peg.2232 and 428128.7.peg.2233)

96. magnesium transport via ABC system, EC 3.6.3.2
   ATP [cytosol] + H2O [cytosol] + magnesium [extracellular space] -> ADP [cytosol] + H+ [cytosol] + magnesium [cytosol] + phosphate [cytosol]

97. magnesium transport in/out via permease (no H+)
   magnesium [cytosol] <-> magnesium [extracellular space]
   Genes: 428128.7.peg.2235

Subsystem: Transport, extracellular